One subsystem of Path2Models BMID000000142489, a genome-scale metabolic model of Eubacterium siraeum V10Sc8a: 3 reactions and 3 genes.
The model assigns no subsystems; reactions are grouped by the KEGG pathway of their KEGG reaction, so a group may be only a fragment of its pathway. Arrows are two-way because the pipeline did not curate directions.

reaction | equation | compartment | EC | gene rule | PMID
4-Carboxymuconolactone carboxy-lyase | H(+) + 2-(carboxylatomethyl)-5-oxo-2,5-dihydro-2-furoate(2-) ⇌ CO(2) + 5-oxo-4,5-dihydro-2-furylacetate | intracellular | 4.1.1.44 | ES1_09930 | -
acetaldehyde:NAD+ oxidoreductase (CoA-acetylating) | H(+) + NADH(2-) + acetyl-CoA(4-) ⇌ CoA + acetaldehyde + NAD(+) | intracellular | 1.2.1.10 | ES1_06490 | -
4-hydroxy-2-oxopentanoate pyruvate-lyase (acetaldehyde-forming) | pyruvate + acetaldehyde ⇌ 4-hydroxy-2-oxopentanoate | intracellular | 4.1.3.39 | ES1_22750 | -

Subsystem: Benzoate degradation